One subsystem of Model Exported from COBRA Toolbox (emilpaulitz/PCM), a genome-scale metabolic model of Arabidopsis thaliana: 3 reactions and 5 genes.

1. APS reductase, EC 1.8.4.9
   2 Glutathione + Adenosine 5-phosphosulfate => Adenosine 5-monophosphate + 2 H+, proton + Sulfite + Glutathione disulfide  (chloroplast)
   Genes: LOC117923987

2. ATP sulfurylase, EC 2.7.7.4
   Adenosine 5-triphosphate + Sulfate + H+, proton => Diphosphate, Pyrophosphate + Adenosine 5-phosphosulfate  (chloroplast)
   Genes: LOC117914813 or lcl_NC_048435.1_prot_XP_034686189.1_832

3. SO3 reductase, EC 1.8.7.1
   7 H+, proton + Sulfite + 6 Reduced ferredoxin => 3 H2O, water + 6 Oxidized ferredoxin + Hydrosulfide  (chloroplast)
   Genes: LOC117916208 or lcl_NC_048436.1_prot_XP_034688016.1_1703

Genes: LOC117923987, LOC117914813, lcl_NC_048435.1_prot_XP_034686189.1_832, LOC117916208, lcl_NC_048436.1_prot_XP_034688016.1_1703

Subsystem: sulfur assimilation